Pathway: Metabolic pathways - Thiosulfatimonas sediminis (part 3 of 5)
KEGG pathway tse01100
Organism: Thiosulfatimonas sediminis (Prokaryotes > Bacteria > other Gammaproteobacteria > Thiosulfatimonas)
The steps and any description are KEGG's general ones. This genome's genes are matched to them by orthology.

C10-C20 isoprenoid biosynthesis, bacteria (module M00364, complete in this genome):
2) Geranyl diphosphate + Isopentenyl diphosphate <=> trans,trans-Farnesyl diphosphate. Geranyl diphosphate + Isopentenyl diphosphate <=> Diphosphate + trans,trans-Farnesyl diphosphate (R02003, EC 2.5.1.10). Catalysed by farnesyl diphosphate synthase: THMIRHAS_10840.
3) trans,trans-Farnesyl diphosphate + Isopentenyl diphosphate <=> Geranylgeranyl diphosphate. Reaction R02061. No gene is listed for this step.

Glutathione biosynthesis, glutamate => glutathione (module M00118, complete in this genome):
1) L-Glutamate <=> gamma-L-Glutamyl-L-cysteine. ATP + L-Glutamate + L-Cysteine <=> ADP + Orthophosphate + gamma-L-Glutamyl-L-cysteine (R00894, EC 6.3.2.2). Catalysed by glutamate---cysteine ligase: THMIRHAS_21280.
2) gamma-L-Glutamyl-L-cysteine <=> Glutathione. ATP + gamma-L-Glutamyl-L-cysteine + Glycine <=> ADP + Orthophosphate + Glutathione (R00497, EC 6.3.2.3). Catalysed by glutathione synthase: gshB_1 (THMIRHAS_15970), gshB_2 (THMIRHAS_21290).

UDP-GlcA/GalA biosynthesis, UDP-Glc => UDP-GlcA => UDP-GalA (module M00999, complete in this genome):
1) UDP-glucose <=> UDP-glucuronate. UDP-glucose + H2O + 2 NAD+ <=> UDP-glucuronate + 2 NADH + 2 H+ (R00286, EC 1.1.1.22). Catalysed by UDPglucose 6-dehydrogenase: ugd (THMIRHAS_05930), THMIRHAS_06350.
2) UDP-glucuronate <=> UDP-D-galacturonate (R01385, EC 5.1.3.6). Catalysed by UDP-glucuronate 4-epimerase: uge (THMIRHAS_06370), THMIRHAS_06390.

Citrate cycle (TCA cycle, Krebs cycle) (module M00009, partly present):
1) Acetyl-CoA + Oxaloacetate <=> Citrate. Reaction R00351 (THMIRHAS_21800), as in step 1 of module M00010.
2) Citrate <=> Isocitrate. Reaction R01325 (acnB), as in step 2 of module M00010. Then: Reaction R01900 (acnB), as in step 2 of module M00010. Alternatively: Reaction R01324 (acnB), as in step 2 of module M00010.
3) Isocitrate <=> 2-Oxoglutarate. Reaction R01899 (THMIRHAS_14250), as in step 3 of module M00010. Then: Reaction R00268 (THMIRHAS_14250), as in step 3 of module M00010. Alternatively: Reaction R00267 (THMIRHAS_14250), as in step 3 of module M00010.
4) 2-Oxoglutarate + Enzyme N6-(lipoyl)lysine => [Dihydrolipoyllysine-residue succinyltransferase] S-succinyldihydrolipoyllysine. Reaction R00621 then R03316 or R01700. No gene is listed for this step.
5) [Dihydrolipoyllysine-residue succinyltransferase] S-succinyldihydrolipoyllysine => Succinyl-CoA + Enzyme N6-(dihydrolipoyl)lysine. Reaction R02570. No gene is listed for this step.
6) Enzyme N6-(dihydrolipoyl)lysine <=> Enzyme N6-(lipoyl)lysine. Enzyme N6-(dihydrolipoyl)lysine + NAD+ <=> Enzyme N6-(lipoyl)lysine + NADH + H+ (R07618, EC 1.8.1.4). Catalysed by dihydrolipoyl dehydrogenase: THMIRHAS_08600, lpdA (THMIRHAS_11470).
7) Succinyl-CoA <=> Succinate. ATP + Succinate + CoA <=> ADP + Orthophosphate + Succinyl-CoA (R00405, EC 6.2.1.5). Catalysed by succinyl-CoA synthetase alpha subunit: sucD (THMIRHAS_11330); succinyl-CoA synthetase beta subunit: sucC (THMIRHAS_11320).
8) Succinate <=> Fumarate. Quinone + Succinate <=> Hydroquinone + Fumarate (R02164, EC 1.3.5.1). Catalysed by succinate dehydrogenase flavoprotein subunit: sdhA (THMIRHAS_14130); succinate dehydrogenase iron-sulfur subunit: THMIRHAS_14140; succinate dehydrogenase cytochrome b subunit: THMIRHAS_14110; succinate dehydrogenase membrane anchor subunit: THMIRHAS_14120.
9) Fumarate <=> (S)-Malate. (S)-Malate <=> Fumarate + H2O (R01082, EC 4.2.1.2). Catalysed by fumarate hydratase, class II: fumC (THMIRHAS_15590).
10) (S)-Malate <=> Oxaloacetate. (S)-Malate + Quinone <=> Oxaloacetate + Hydroquinone (R00361, EC 1.1.5.4). Catalysed by malate dehydrogenase (quinone): mqo (THMIRHAS_03440).

Reductive pentose phosphate cycle (Calvin cycle) (module M00165, partly present):
1) CO2 + D-Ribulose 1,5-bisphosphate <=> 3-Phospho-D-glycerate. D-Ribulose 1,5-bisphosphate + CO2 + H2O <=> 2 3-Phospho-D-glycerate (R00024, EC 4.1.1.39). Catalysed by ribulose-bisphosphate carboxylase large chain: cbbL_1 (THMIRHAS_02940), cbbL_2 (THMIRHAS_24440); ribulose-bisphosphate carboxylase small chain: rbcS_1 (THMIRHAS_02950), rbcS_2 (THMIRHAS_24430).
2) 3-Phospho-D-glycerate <=> 3-Phospho-D-glyceroyl phosphate. Reaction R01512 (pgk), as in step 7 of module M00001.
3) 3-Phospho-D-glyceroyl phosphate <=> D-Glyceraldehyde 3-phosphate. Reaction R01061 (THMIRHAS_02900), as in step 6 of module M00001.
4) D-Glyceraldehyde 3-phosphate <=> Glycerone phosphate. Reaction R01015 (tpiA), as in step 5 of module M00001.
5) D-Glyceraldehyde 3-phosphate + Glycerone phosphate <=> D-Fructose 1,6-bisphosphate. Reaction R01068 (fba), as in step 4 of module M00001.
6) D-Fructose 1,6-bisphosphate <=> D-Fructose 6-phosphate. D-Fructose 1,6-bisphosphate + H2O <=> D-Fructose 6-phosphate + Orthophosphate (R00762, EC 3.1.3.11). Catalysed by fructose-1,6-bisphosphatase I: fbp (THMIRHAS_08570).
7) D-Fructose 6-phosphate + D-Glyceraldehyde 3-phosphate <=> D-Erythrose 4-phosphate + D-Xylulose 5-phosphate (R01067, EC 2.2.1.1). Catalysed by transketolase: tkt1 (THMIRHAS_02890).
8) D-Erythrose 4-phosphate + Glycerone phosphate <=> Sedoheptulose 1,7-bisphosphate. Sedoheptulose 1,7-bisphosphate <=> Glycerone phosphate + D-Erythrose 4-phosphate (R01829, EC 4.1.2.13). Catalysed by fructose-bisphosphate aldolase, class II: fba.
9) From the product of step 7: D-Erythrose 4-phosphate + D-Fructose 6-phosphate <=> Sedoheptulose 7-phosphate + D-Glyceraldehyde 3-phosphate. Reaction R08575. No gene is listed for this step.
10) From the product of step 8: Sedoheptulose 1,7-bisphosphate <=> Sedoheptulose 7-phosphate. Reaction R01845. No gene is listed for this step.
11) Sedoheptulose 7-phosphate + D-Glyceraldehyde 3-phosphate <=> D-Ribose 5-phosphate + D-Xylulose 5-phosphate (R01641, EC 2.2.1.1). Catalysed by transketolase: tkt1.
12) D-Ribose 5-phosphate <=> D-Ribulose 5-phosphate (R01056, EC 5.3.1.6). Catalysed by ribose 5-phosphate isomerase A: rpiA (THMIRHAS_10350).
13) From the product of step 11: D-Xylulose 5-phosphate <=> D-Ribulose 5-phosphate. D-Ribulose 5-phosphate <=> D-Xylulose 5-phosphate (R01529, EC 5.1.3.1). Catalysed by ribulose-phosphate 3-epimerase: rpe (THMIRHAS_03160).
14) D-Ribulose 5-phosphate <=> D-Ribulose 1,5-bisphosphate. ATP + D-Ribulose 5-phosphate <=> ADP + D-Ribulose 1,5-bisphosphate (R01523, EC 2.7.1.19). Catalysed by phosphoribulokinase: prk (THMIRHAS_00070).

Tetrahydrofolate biosynthesis, GTP => THF (module M00126, partly present):
1) GTP <=> Formamidopyrimidine nucleoside triphosphate. Reaction R00428 (folE2), as in step 1 of module M00988.
2) Formamidopyrimidine nucleoside triphosphate <=> 2,5-Diaminopyrimidine nucleoside triphosphate. Reaction R05046 (folE2), as in step 2 of module M00988.
3) 2,5-Diaminopyrimidine nucleoside triphosphate <=> 2,5-Diamino-6-(5'-triphosphoryl-3',4'-trihydroxy-2'-oxopentyl)-amino-4-oxopyrimidine. Reaction R05048 (folE2), as in step 3 of module M00988.
4) 2,5-Diamino-6-(5'-triphosphoryl-3',4'-trihydroxy-2'-oxopentyl)-amino-4-oxopyrimidine <=> 7,8-Dihydroneopterin 3'-triphosphate. Reaction R04639 (folE2), as in step 4 of module M00988.
5) 7,8-Dihydroneopterin 3'-triphosphate <=> Dihydroneopterin phosphate. Reaction R04638. No gene is listed for this step.
6) Dihydroneopterin phosphate <=> 7,8-Dihydroneopterin. Reaction R04621. No gene is listed for this step.
7) 7,8-Dihydroneopterin <=> 6-(Hydroxymethyl)-7,8-dihydropterin. 7,8-Dihydroneopterin <=> Glycolaldehyde + 6-(Hydroxymethyl)-7,8-dihydropterin (R03504, EC 4.1.2.25). Catalysed by 7,8-dihydroneopterin aldolase/epimerase/oxygenase: THMIRHAS_21140.
8) 6-(Hydroxymethyl)-7,8-dihydropterin <=> 6-Hydroxymethyl-7,8-dihydropterin diphosphate. ATP + 6-(Hydroxymethyl)-7,8-dihydropterin <=> AMP + 6-Hydroxymethyl-7,8-dihydropterin diphosphate (R03503, EC 2.7.6.3). Catalysed by 2-amino-4-hydroxy-6-hydroxymethyldihydropteridine diphosphokinase: folK (THMIRHAS_08490).
9) From the product of step 7: 6-(Hydroxymethyl)-7,8-dihydropterin <=> Dihydropteroate. 6-(Hydroxymethyl)-7,8-dihydropterin + 4-Aminobenzoate <=> Dihydropteroate + H2O (R03066, EC 2.5.1.15). Catalysed by dihydropteroate synthase: THMIRHAS_17430.
10) From the product of step 8: 6-Hydroxymethyl-7,8-dihydropterin diphosphate <=> Dihydropteroate. 6-Hydroxymethyl-7,8-dihydropterin diphosphate + 4-Aminobenzoate <=> Diphosphate + Dihydropteroate (R03067, EC 2.5.1.15). Catalysed by dihydropteroate synthase: THMIRHAS_17430.
11) Dihydropteroate <=> Dihydrofolate. ATP + Dihydropteroate + L-Glutamate <=> ADP + Orthophosphate + Dihydrofolate (R02237, EC 6.3.2.12, 6.3.2.17). Catalysed by dihydrofolate synthase / folylpolyglutamate synthase: folC (THMIRHAS_17500).
12) Dihydrofolate <=> Tetrahydrofolate. Tetrahydrofolate + NAD+ <=> Dihydrofolate + NADH + H+ (R00936, EC 1.5.1.3). Catalysed by dihydrofolate reductase: THMIRHAS_19180; dihydromonapterin reductase / dihydrofolate reductase: folM (THMIRHAS_03460). Alternatively: Tetrahydrofolate + NADP+ <=> Dihydrofolate + NADPH + H+ (R00939, EC 1.5.1.3). Catalysed by dihydrofolate reductase: THMIRHAS_19180; dihydromonapterin reductase / dihydrofolate reductase: folM.

KDO2-lipid A biosynthesis, Raetz pathway, LpxL-LpxM type (module M00060, partly present):
1) UDP-N-acetyl-alpha-D-glucosamine <=> UDP-3-O-(3-hydroxytetradecanoyl)-N-acetylglucosamine. (3R)-3-Hydroxytetradecanoyl-[acyl-carrier protein] + UDP-N-acetyl-alpha-D-glucosamine <=> Acyl-carrier protein + UDP-3-O-(3-hydroxytetradecanoyl)-N-acetylglucosamine (R04567, EC 2.3.1.129). Catalysed by UDP-N-acetylglucosamine acyltransferase: lpxA (THMIRHAS_12760).
2) UDP-3-O-(3-hydroxytetradecanoyl)-N-acetylglucosamine <=> UDP-3-O-(3-hydroxytetradecanoyl)-D-glucosamine. UDP-3-O-(3-hydroxytetradecanoyl)-N-acetylglucosamine + H2O <=> UDP-3-O-(3-hydroxytetradecanoyl)-D-glucosamine + Acetate (R04587, EC 3.5.1.108). Catalysed by UDP-3-O-[3-hydroxymyristoyl] N-acetylglucosamine deacetylase: lpxC (THMIRHAS_18970).
3) UDP-3-O-(3-hydroxytetradecanoyl)-D-glucosamine <=> UDP-2,3-bis(3-hydroxytetradecanoyl)glucosamine. UDP-3-O-(3-hydroxytetradecanoyl)-D-glucosamine + (3R)-3-Hydroxytetradecanoyl-[acyl-carrier protein] <=> UDP-2,3-bis(3-hydroxytetradecanoyl)glucosamine + Acyl-carrier protein (R04550, EC 2.3.1.191). Catalysed by UDP-3-O-[3-hydroxymyristoyl] glucosamine N-acyltransferase: lpxD (THMIRHAS_12740).
4) UDP-2,3-bis(3-hydroxytetradecanoyl)glucosamine <=> Lipid X. UDP-2,3-bis(3-hydroxytetradecanoyl)glucosamine + H2O <=> UMP + Lipid X (R04549, EC 3.6.1.54). Catalysed by UDP-2,3-diacylglucosamine hydrolase: lpxH (THMIRHAS_11130).
5) UDP-2,3-bis(3-hydroxytetradecanoyl)glucosamine + Lipid X <=> Lipid A disaccharide. UDP-2,3-bis(3-hydroxytetradecanoyl)glucosamine + Lipid X <=> UDP + Lipid A disaccharide (R04606, EC 2.4.1.182). Catalysed by lipid-A-disaccharide synthase: lpxB (THMIRHAS_12770).
6) Lipid A disaccharide <=> 2,3,2'3'-Tetrakis(3-hydroxytetradecanoyl)-D-glucosaminyl-1,6-beta-D-glucosamine 1,4'-bisphosphate. ATP + Lipid A disaccharide <=> ADP + 2,3,2'3'-Tetrakis(3-hydroxytetradecanoyl)-D-glucosaminyl-1,6-beta-D-glucosamine 1,4'-bisphosphate (R04657, EC 2.7.1.130). Catalysed by tetraacyldisaccharide 4'-kinase: lpxK (THMIRHAS_14810).
7) 2,3,2'3'-Tetrakis(3-hydroxytetradecanoyl)-D-glucosaminyl-1,6-beta-D-glucosamine 1,4'-bisphosphate <=> 3-Deoxy-D-manno-octulosonyl-lipid IV(A). 2,3,2'3'-Tetrakis(3-hydroxytetradecanoyl)-D-glucosaminyl-1,6-beta-D-glucosamine 1,4'-bisphosphate + CMP-3-deoxy-D-manno-octulosonate <=> 3-Deoxy-D-manno-octulosonyl-lipid IV(A) + CMP (R04658, EC 2.4.99.12). Catalysed by 3-deoxy-D-manno-octulosonic-acid transferase: waaA (THMIRHAS_04460).
8) 3-Deoxy-D-manno-octulosonyl-lipid IV(A) <=> KDO2-lipid IVA. 3-Deoxy-D-manno-octulosonyl-lipid IV(A) + CMP-3-deoxy-D-manno-octulosonate <=> KDO2-lipid IVA + CMP (R05074, EC 2.4.99.13). Catalysed by 3-deoxy-D-manno-octulosonic-acid transferase: waaA.
9) KDO2-lipid IVA <=> Lauroyl-KDO2-lipid IV(A). Dodecanoyl-[acyl-carrier protein] + KDO2-lipid IVA <=> Lauroyl-KDO2-lipid IV(A) + Acyl-carrier protein (R05146, EC 2.3.1.241). Catalysed by Kdo2-lipid IVA lauroyltransferase/acyltransferase: htrB (THMIRHAS_02420), lpxL (THMIRHAS_19990).
10) Lauroyl-KDO2-lipid IV(A) <=> KDO2-lipid A. Reaction R05075. No gene is listed for this step.

Methionine biosynthesis, aspartate => homoserine => methionine (module M00017, partly present):
1) L-Aspartate <=> 4-Phospho-L-aspartate. Reaction R00480 (THMIRHAS_05320), as in step 1 of module M00016.
2) 4-Phospho-L-aspartate <=> L-Aspartate 4-semialdehyde. Reaction R02291 (asd), as in step 2 of module M00016.
3) L-Aspartate 4-semialdehyde <=> L-Homoserine. Reaction R01773 (hom), as in step 3 of module M00018. Alternatively: Reaction R01775 (hom), as in step 3 of module M00018.
4) L-Homoserine <=> O-Succinyl-L-homoserine. Succinyl-CoA + L-Homoserine <=> CoA + O-Succinyl-L-homoserine (R01777, EC 2.3.1.46). Catalysed by homoserine O-acetyltransferase/O-succinyltransferase: metX (THMIRHAS_21440).
5) O-Succinyl-L-homoserine <=> L-Cystathionine. Reaction R03260. No gene is listed for this step.
6) From the product of step 3: L-Homoserine <=> O-Phospho-L-homoserine. Reaction R01771 (thrB), as in step 4 of module M00018.
7) O-Phospho-L-homoserine <=> L-Cystathionine. Reaction R13363. No gene is listed for this step.
8) L-Cystathionine <=> L-Homocysteine. L-Cystathionine + H2O <=> L-Homocysteine + Ammonia + Pyruvate (R01286, EC 4.4.1.13). Catalysed by cysteine-S-conjugate beta-lyase: THMIRHAS_24520.
9) L-Homocysteine <=> L-Methionine. 5-Methyltetrahydrofolate + L-Homocysteine <=> Tetrahydrofolate + L-Methionine (R00946, EC 2.1.1.13). Catalysed by 5-methyltetrahydrofolate--homocysteine methyltransferase: metH (THMIRHAS_02310). Alternatively: 5-Methyltetrahydropteroyltri-L-glutamate + L-Homocysteine <=> Tetrahydropteroyltri-L-glutamate + L-Methionine (R04405, EC 2.1.1.14). Catalysed by 5-methyltetrahydropteroyltriglutamate--homocysteine methyltransferase: THMIRHAS_17680.

Riboflavin biosynthesis, plants and bacteria, GTP => riboflavin/FMN/FAD (module M00125, partly present):
1) GTP <=> 2,5-Diamino-6-(5-phospho-D-ribosylamino)pyrimidin-4(3H)-one. GTP + 4 H2O <=> Formate + 2,5-Diamino-6-(5-phospho-D-ribosylamino)pyrimidin-4(3H)-one + 2 Orthophosphate (R00425, EC 3.5.4.25). Catalysed by 3,4-dihydroxy 2-butanone 4-phosphate synthase / GTP cyclohydrolase II: ribB (THMIRHAS_10750).
2) 2,5-Diamino-6-(5-phospho-D-ribosylamino)pyrimidin-4(3H)-one <=> 5-Amino-6-(5'-phosphoribosylamino)uracil. 2,5-Diamino-6-(5-phospho-D-ribosylamino)pyrimidin-4(3H)-one + H2O <=> 5-Amino-6-(5'-phosphoribosylamino)uracil + Ammonia (R03459, EC 3.5.4.26). Catalysed by diaminohydroxyphosphoribosylaminopyrimidine deaminase / 5-amino-6-(5-phosphoribosylamino)uracil reductase: THMIRHAS_10730.
3) 5-Amino-6-(5'-phosphoribosylamino)uracil <=> 5-Amino-6-(5'-phospho-D-ribitylamino)uracil. 5-Amino-6-(5'-phospho-D-ribitylamino)uracil + NADP+ <=> 5-Amino-6-(5'-phosphoribosylamino)uracil + NADPH + H+ (R03458, EC 1.1.1.193). Catalysed by diaminohydroxyphosphoribosylaminopyrimidine deaminase / 5-amino-6-(5-phosphoribosylamino)uracil reductase: THMIRHAS_10730.
4) 5-Amino-6-(5'-phospho-D-ribitylamino)uracil <=> 5-Amino-6-(1-D-ribitylamino)uracil. Reaction R07280. No gene is listed for this step.
5) New starting compound: D-Ribulose 5-phosphate <=> L-3,4-Dihydroxybutan-2-one 4-phosphate. D-Ribulose 5-phosphate <=> L-3,4-Dihydroxybutan-2-one 4-phosphate + Formate (R07281, EC 4.1.99.12). Catalysed by 3,4-dihydroxy 2-butanone 4-phosphate synthase / GTP cyclohydrolase II: ribB.
6) 5-Amino-6-(1-D-ribitylamino)uracil + L-3,4-Dihydroxybutan-2-one 4-phosphate <=> 6,7-Dimethyl-8-(D-ribityl)lumazine. 5-Amino-6-(1-D-ribitylamino)uracil + L-3,4-Dihydroxybutan-2-one 4-phosphate <=> 6,7-Dimethyl-8-(D-ribityl)lumazine + 2 H2O + Orthophosphate (R04457, EC 2.5.1.78). Catalysed by 6,7-dimethyl-8-ribityllumazine synthase: ribH (THMIRHAS_10760).
7) 6,7-Dimethyl-8-(D-ribityl)lumazine <=> Riboflavin. 2 6,7-Dimethyl-8-(D-ribityl)lumazine <=> Riboflavin + 5-Amino-6-(1-D-ribitylamino)uracil (R00066, EC 2.5.1.9). Catalysed by riboflavin synthase: THMIRHAS_10740.
8) Riboflavin <=> FMN. ATP + Riboflavin <=> ADP + FMN (R00549, EC 2.7.1.26). Catalysed by riboflavin kinase / FMN adenylyltransferase: ribF (THMIRHAS_20770).
9) FMN <=> FAD. ATP + FMN <=> Diphosphate + FAD (R00161, EC 2.7.7.2). Catalysed by riboflavin kinase / FMN adenylyltransferase: ribF.

Reductive citrate cycle (Arnon-Buchanan cycle) (module M00173, partly present):
1) Acetyl-CoA <=> Pyruvate. Reaction R01196 or R10866. No gene is listed for this step.
2) Pyruvate <=> Phosphoenolpyruvate. ATP + Pyruvate + H2O <=> AMP + Phosphoenolpyruvate + Orthophosphate (R00199, EC 2.7.9.2). Catalysed by pyruvate, water dikinase: ppsA (THMIRHAS_19440).
3) Phosphoenolpyruvate <=> Oxaloacetate. Orthophosphate + Oxaloacetate <=> H2O + Phosphoenolpyruvate + CO2 (R00345, EC 4.1.1.31). Catalysed by phosphoenolpyruvate carboxylase: ppc (THMIRHAS_08550).
4) Oxaloacetate <=> (S)-Malate. Reaction R00342. No gene is listed for this step.
5) (S)-Malate <=> Fumarate. Reaction R01082 (fumC), as in step 9 of module M00009.
6) Fumarate <=> Succinate. Reaction R02164 (sdhA, THMIRHAS_14140, THMIRHAS_14110, THMIRHAS_14120), as in step 8 of module M00009.
7) Succinate <=> Succinyl-CoA. Reaction R00405 (sucD, sucC), as in step 7 of module M00009.
8) Succinyl-CoA <=> 2-Oxoglutarate. Reaction R01197. No gene is listed for this step.
9) 2-Oxoglutarate <=> Isocitrate. Reaction R00267 (THMIRHAS_14250), as in step 3 of module M00010.
10) Isocitrate <=> cis-Aconitate. Reaction R01900 (acnB), as in step 2 of module M00010.
11) cis-Aconitate <=> Citrate. Reaction R01325 (acnB), as in step 2 of module M00010.
12) Citrate <=> (3S)-Citryl-CoA. Reaction R01322. No gene is listed for this step.
13) (3S)-Citryl-CoA <=> Oxaloacetate + Acetyl-CoA. Reaction R00354. No gene is listed for this step.

Ubiquinone biosynthesis, prokaryotes, chorismate (+ polyprenyl-PP) => ubiquinol (module M00117, partly present):
1) Chorismate <=> 4-Hydroxybenzoate. 4-Hydroxybenzoate + Pyruvate <=> Chorismate (R01302, EC 4.1.3.40). Catalysed by chorismate lyase: ubiC (THMIRHAS_24640).
2) 4-Hydroxybenzoate + all-trans-Polyprenyl diphosphate <=> 4-Hydroxy-3-polyprenylbenzoate. all-trans-Polyprenyl diphosphate + 4-Hydroxybenzoate <=> 4-Hydroxy-3-polyprenylbenzoate + Diphosphate (R05000, EC 2.5.1.39). Catalysed by 4-hydroxybenzoate polyprenyltransferase: ubiA (THMIRHAS_24670).
3) 4-Hydroxy-3-polyprenylbenzoate <=> 2-Polyprenylphenol. Reaction R04985. No gene is listed for this step.
4) 2-Polyprenylphenol <=> 2-Polyprenyl-6-hydroxyphenol. 2-Polyprenylphenol + NADPH + H+ + Oxygen <=> 2-Polyprenyl-6-hydroxyphenol + NADP+ + H2O (R08768, EC 1.14.13.240). Catalysed by 2-polyprenylphenol 6-hydroxylase: visC (THMIRHAS_10500).
5) 2-Polyprenyl-6-hydroxyphenol <=> 2-Polyprenyl-6-methoxyphenol. 2-Polyprenyl-6-hydroxyphenol + S-Adenosyl-L-methionine <=> 2-Polyprenyl-6-methoxyphenol + S-Adenosyl-L-homocysteine (R08769, EC 2.1.1.222). Catalysed by 2-polyprenyl-6-hydroxyphenyl methylase / 3-demethylubiquinone-9 3-methyltransferase: ubiG (THMIRHAS_13680).
6) 2-Polyprenyl-6-methoxyphenol <=> 2-Methoxy-6-all-trans-polyprenyl-1,4-benzoquinol. 2-Polyprenyl-6-methoxyphenol + Oxygen <=> 2-Methoxy-6-all-trans-polyprenyl-1,4-benzoquinol + H2O (R12658, EC 1.14.13.-). Catalysed by 2-octaprenyl-6-methoxyphenol hydroxylase: THMIRHAS_10490.
7) 2-Methoxy-6-all-trans-polyprenyl-1,4-benzoquinol <=> 5-Methoxy-2-methyl-3-(all-trans-polyprenyl)benzene-1,4-diol. S-Adenosyl-L-methionine + 2-Methoxy-6-all-trans-polyprenyl-1,4-benzoquinol <=> S-Adenosyl-L-homocysteine + 5-Methoxy-2-methyl-3-(all-trans-polyprenyl)benzene-1,4-diol (R09737, EC 2.1.1.201). Catalysed by demethylmenaquinone methyltransferase / 2-methoxy-6-polyprenyl-1,4-benzoquinol methylase: ubiE (THMIRHAS_04370).
8) 5-Methoxy-2-methyl-3-(all-trans-polyprenyl)benzene-1,4-diol <=> 3-Demethylubiquinol. Reaction R12067. No gene is listed for this step.
9) 3-Demethylubiquinol <=> Ubiquinol. S-Adenosyl-L-methionine + 3-Demethylubiquinol <=> S-Adenosyl-L-homocysteine + Ubiquinol (R12657, EC 2.1.1.64). Catalysed by 2-polyprenyl-6-hydroxyphenyl methylase / 3-demethylubiquinone-9 3-methyltransferase: ubiG.

Thiamine biosynthesis, prokaryotes, AIR (+ DXP/glycine) => TMP/TPP (module M00895, partly present):
1) Sulfur-carrier protein <=> Adenylyl-[sulfur-carrier protein]. Reaction R07459. No gene is listed for this step.
2) Adenylyl-[sulfur-carrier protein] <=> Thiocarboxy-[sulfur-carrier protein]. [Enzyme]-S-sulfanylcysteine + Adenylyl-[sulfur-carrier protein] + Reduced acceptor <=> AMP + Thiocarboxy-[sulfur-carrier protein] + [Enzyme]-cysteine + Acceptor (R07461, EC 2.8.1.4). Catalysed by tRNA uracil 4-sulfurtransferase: thiI (THMIRHAS_08580).
3) New starting compound: Glycine <=> Iminoglycine. Glycine + Oxygen <=> Iminoglycine + Hydrogen peroxide (R07463, EC 1.4.3.19). Catalysed by glycine oxidase: THMIRHAS_12200.
4) 1-Deoxy-D-xylulose 5-phosphate + Iminoglycine + Thiocarboxy-[sulfur-carrier protein] <=> 2-[(2R,5Z)-2-Carboxy-4-methylthiazol-5(2H)-ylidene]ethyl phosphate. 1-Deoxy-D-xylulose 5-phosphate + Iminoglycine + Thiocarboxy-[sulfur-carrier protein] <=> 2-[(2R,5Z)-2-Carboxy-4-methylthiazol-5(2H)-ylidene]ethyl phosphate + Sulfur-carrier protein + 2 H2O (R10247, EC 2.8.1.10). Catalysed by thiazole synthase: thiG (THMIRHAS_12220).
5) 2-[(2R,5Z)-2-Carboxy-4-methylthiazol-5(2H)-ylidene]ethyl phosphate <=> 2-(2-Carboxy-4-methylthiazol-5-yl)ethyl phosphate. Reaction R09977. No gene is listed for this step.
6) New starting compound: Aminoimidazole ribotide <=> 4-Amino-2-methyl-5-(phosphooxymethyl)pyrimidine. Aminoimidazole ribotide + S-Adenosyl-L-methionine <=> 4-Amino-2-methyl-5-(phosphooxymethyl)pyrimidine + 5'-Deoxyadenosine + L-Methionine + Formate + CO (R03472, EC 4.1.99.17). Catalysed by phosphomethylpyrimidine synthase: thiC (THMIRHAS_12190).
7) 4-Amino-2-methyl-5-(phosphooxymethyl)pyrimidine <=> 4-Amino-5-hydroxymethyl-2-methylpyrimidine diphosphate. ATP + 4-Amino-2-methyl-5-(phosphooxymethyl)pyrimidine <=> ADP + 4-Amino-5-hydroxymethyl-2-methylpyrimidine diphosphate (R04509, EC 2.7.4.7). Catalysed by hydroxymethylpyrimidine/phosphomethylpyrimidine kinase: THMIRHAS_01380.
8) 4-Amino-5-hydroxymethyl-2-methylpyrimidine diphosphate + 2-(2-Carboxy-4-methylthiazol-5-yl)ethyl phosphate <=> Thiamin monophosphate. 4-Amino-5-hydroxymethyl-2-methylpyrimidine diphosphate + 2-(2-Carboxy-4-methylthiazol-5-yl)ethyl phosphate <=> Thiamin monophosphate + Diphosphate + CO2 (R10712, EC 2.5.1.3). Catalysed by thiamine-phosphate pyrophosphorylase: thiE (THMIRHAS_10330).
9) Thiamin monophosphate <=> Thiamin diphosphate. ATP + Thiamin monophosphate <=> ADP + Thiamin diphosphate (R00617, EC 2.7.4.16). Catalysed by thiamine-monophosphate kinase: thiL (THMIRHAS_10780).

De novo pyrimidine biosynthesis, glutamine (+ PRPP) => UMP (module M00051, partly present):
1) L-Glutamine <=> Carbamoyl phosphate. 2 ATP + L-Glutamine + HCO3- + H2O <=> 2 ADP + Orthophosphate + L-Glutamate + Carbamoyl phosphate (R00575, EC 6.3.5.5). Catalysed by carbamoyl-phosphate synthase large subunit: carB (THMIRHAS_16100); carbamoyl-phosphate synthase small subunit: carA (THMIRHAS_16110).
2) Carbamoyl phosphate <=> N-Carbamoyl-L-aspartate. Carbamoyl phosphate + L-Aspartate <=> Orthophosphate + N-Carbamoyl-L-aspartate (R01397, EC 2.1.3.2). Catalysed by aspartate carbamoyltransferase catalytic subunit: pyrB (THMIRHAS_21340).
3) N-Carbamoyl-L-aspartate <=> (S)-Dihydroorotate. (S)-Dihydroorotate + H2O <=> N-Carbamoyl-L-aspartate (R01993, EC 3.5.2.3). Catalysed by dihydroorotase: pyrC (THMIRHAS_21350), THMIRHAS_22520.
4) (S)-Dihydroorotate <=> Orotate. (S)-Dihydroorotate + NAD+ <=> Orotate + H+ + NADH (R01869, EC 1.3.1.14). Catalysed by dihydroorotate dehydrogenase electron transfer subunit: THMIRHAS_21360; dihydroorotate dehydrogenase (NAD+) catalytic subunit: pyrD (THMIRHAS_23260).
5) Orotate + 5-Phospho-alpha-D-ribose 1-diphosphate <=> Orotidine 5'-phosphate. Orotidine 5'-phosphate + Diphosphate <=> Orotate + 5-Phospho-alpha-D-ribose 1-diphosphate (R01870, EC 2.4.2.10). Catalysed by orotate phosphoribosyltransferase: pyrE (THMIRHAS_22600).
6) Orotidine 5'-phosphate <=> UMP. Orotidine 5'-phosphate <=> UMP + CO2 (R00965, EC 4.1.1.23). Catalysed by orotidine-5'-phosphate decarboxylase: pyrF (THMIRHAS_13570).

Pyridoxal phosphate biosynthesis, erythrose-4P => pyridoxal-P (module M00124, partly present):
1) D-Erythrose 4-phosphate <=> 4-Phospho-D-erythronate. Reaction R01825. No gene is listed for this step.
2) 4-Phospho-D-erythronate <=> 2-Oxo-3-hydroxy-4-phosphobutanoate. 4-Phospho-D-erythronate + NAD+ <=> 2-Oxo-3-hydroxy-4-phosphobutanoate + NADH + H+ (R04210, EC 1.1.1.290). Catalysed by erythronate-4-phosphate dehydrogenase: pdxB (THMIRHAS_20340).
3) 2-Oxo-3-hydroxy-4-phosphobutanoate <=> O-Phospho-4-hydroxy-L-threonine. O-Phospho-4-hydroxy-L-threonine + 2-Oxoglutarate <=> 2-Oxo-3-hydroxy-4-phosphobutanoate + L-Glutamate (R05085, EC 2.6.1.52). Catalysed by phosphoserine aminotransferase: serC (THMIRHAS_13660).
4) O-Phospho-4-hydroxy-L-threonine <=> 2-Amino-3-oxo-4-phosphonooxybutyrate. O-Phospho-4-hydroxy-L-threonine + NAD+ <=> 2-Amino-3-oxo-4-phosphonooxybutyrate + NADH + H+ (R05681, EC 1.1.1.262). Catalysed by 4-hydroxythreonine-4-phosphate dehydrogenase: pdxA (THMIRHAS_07390).
5) 2-Amino-3-oxo-4-phosphonooxybutyrate <=> 3-Amino-2-oxopropyl phosphate. 2-Amino-3-oxo-4-phosphonooxybutyrate <=> 3-Amino-2-oxopropyl phosphate + CO2 (R07406, EC 1.1.1.262). Catalysed by 4-hydroxythreonine-4-phosphate dehydrogenase: pdxA.
6) 3-Amino-2-oxopropyl phosphate <=> Pyridoxine phosphate. 3-Amino-2-oxopropyl phosphate + 1-Deoxy-D-xylulose 5-phosphate <=> Pyridoxine phosphate + Orthophosphate + 2 H2O (R05838, EC 2.6.99.2). Catalysed by pyridoxine 5-phosphate synthase: pdxJ (THMIRHAS_14990).
7) Pyridoxine phosphate <=> Pyridoxal phosphate. Pyridoxine phosphate + Oxygen <=> Hydrogen peroxide + Pyridoxal phosphate (R00278, EC 1.4.3.5). Catalysed by pyridoxamine 5'-phosphate oxidase: pdxH (THMIRHAS_24140).

C5 isoprenoid biosynthesis, mevalonate pathway (module M00095, partly present):
1) Acetyl-CoA <=> Acetoacetyl-CoA. Reaction R00238. No gene is listed for this step.
2) Acetoacetyl-CoA + Acetyl-CoA <=> (S)-3-Hydroxy-3-methylglutaryl-CoA. (S)-3-Hydroxy-3-methylglutaryl-CoA + CoA <=> Acetyl-CoA + H2O + Acetoacetyl-CoA (R01978, EC 2.3.3.10). Catalysed by hydroxymethylglutaryl-CoA synthase: THMIRHAS_19650.
3) (S)-3-Hydroxy-3-methylglutaryl-CoA <=> (R)-Mevalonate. (R)-Mevalonate + CoA + 2 NADP+ <=> (S)-3-Hydroxy-3-methylglutaryl-CoA + 2 NADPH + 2 H+ (R02082, EC 1.1.1.34). Catalysed by hydroxymethylglutaryl-CoA reductase (NADPH): THMIRHAS_19630.
4) (R)-Mevalonate <=> (R)-5-Phosphomevalonate. ATP + (R)-Mevalonate <=> ADP + (R)-5-Phosphomevalonate (R02245, EC 2.7.1.36). Catalysed by mevalonate kinase: THMIRHAS_19660, THMIRHAS_19670.
5) (R)-5-Phosphomevalonate <=> (R)-5-Diphosphomevalonate. Reaction R03245. No gene is listed for this step.
6) (R)-5-Diphosphomevalonate <=> Isopentenyl diphosphate. ATP + (R)-5-Diphosphomevalonate <=> ADP + Orthophosphate + Isopentenyl diphosphate + CO2 (R01121, EC 4.1.1.33). Catalysed by diphosphomevalonate decarboxylase: THMIRHAS_19680.
7) Isopentenyl diphosphate <=> Dimethylallyl diphosphate (R01123, EC 5.3.3.2). Catalysed by isopentenyl-diphosphate Delta-isomerase: fni (THMIRHAS_19640).

Methylcitrate cycle (module M00982, partly present):
1) Oxaloacetate + Propanoyl-CoA <=> 2-Methylcitrate. 2-Methylcitrate + CoA <=> Propanoyl-CoA + Oxaloacetate + H2O (R00931, EC 2.3.3.5). Catalysed by 2-methylcitrate synthase: THMIRHAS_21800.
2) 2-Methylcitrate <=> 2-Methyl-trans-aconitate. Reaction R11263. No gene is listed for this step.
3) 2-Methyl-trans-aconitate <=> (Z)-But-2-ene-1,2,3-tricarboxylate. Reaction R11264. No gene is listed for this step.
4) (Z)-But-2-ene-1,2,3-tricarboxylate <=> (2S,3R)-3-Hydroxybutane-1,2,3-tricarboxylate. (2S,3R)-3-Hydroxybutane-1,2,3-tricarboxylate <=> (Z)-But-2-ene-1,2,3-tricarboxylate + H2O (R04425, EC 4.2.1.99). Catalysed by aconitate hydratase 2 / 2-methylisocitrate dehydratase: acnB.
5) (2S,3R)-3-Hydroxybutane-1,2,3-tricarboxylate <=> Succinate. Reaction R00409. No gene is listed for this step.
6) Succinate <=> Fumarate. Reaction R02164 (sdhA, THMIRHAS_14140, THMIRHAS_14110, THMIRHAS_14120), as in step 8 of module M00009.
7) Fumarate <=> (S)-Malate. Reaction R01082 (fumC), as in step 9 of module M00009.
8) (S)-Malate <=> Oxaloacetate. Reaction R00361 (mqo), as in step 10 of module M00009.

ADP-LDmanHep biosynthesis, sedoheptulose-7P => ADP-LDmanHep (module M00064, partly present):
1) Sedoheptulose 7-phosphate <=> D-glycero-beta-D-manno-Heptose 7-phosphate (R05645, EC 5.3.1.28). Catalysed by D-sedoheptulose 7-phosphate isomerase: gmhA1 (THMIRHAS_20010).
2) D-glycero-beta-D-manno-Heptose 7-phosphate <=> D-glycero-beta-D-manno-Heptose 1,7-bisphosphate. ATP + D-glycero-beta-D-manno-Heptose 7-phosphate <=> ADP + D-glycero-beta-D-manno-Heptose 1,7-bisphosphate (R05646, EC 2.7.1.167). Catalysed by D-beta-D-heptose 7-phosphate kinase / D-beta-D-heptose 1-phosphate adenosyltransferase: hldE (THMIRHAS_20000).
3) D-glycero-beta-D-manno-Heptose 1,7-bisphosphate <=> D-glycero-beta-D-manno-Heptose 1-phosphate. D-glycero-beta-D-manno-Heptose 1,7-bisphosphate + H2O <=> D-glycero-beta-D-manno-Heptose 1-phosphate + Orthophosphate (R05647, EC 3.1.3.82). Catalysed by D-glycero-D-manno-heptose 1,7-bisphosphate phosphatase: THMIRHAS_03530.
4) D-glycero-beta-D-manno-Heptose 1-phosphate <=> ADP-D-glycero-beta-D-manno-heptose. ATP + D-glycero-beta-D-manno-Heptose 1-phosphate <=> Diphosphate + ADP-D-glycero-beta-D-manno-heptose (R05644, EC 2.7.7.70). Catalysed by D-beta-D-heptose 7-phosphate kinase / D-beta-D-heptose 1-phosphate adenosyltransferase: hldE.
5) ADP-D-glycero-beta-D-manno-heptose <=> ADP-L-glycero-beta-D-manno-heptose. Reaction R05176. No gene is listed for this step.

Pantothenate biosynthesis, valine/L-aspartate => pantothenate (module M00119, partly present):
1) L-Valine <=> 3-Methyl-2-oxobutanoic acid. Reaction R01214 (ilvE), as in step 5 of module M00019.
2) 3-Methyl-2-oxobutanoic acid <=> 2-Dehydropantoate. 5,10-Methylenetetrahydrofolate + 3-Methyl-2-oxobutanoic acid + H2O <=> Tetrahydrofolate + 2-Dehydropantoate (R01226, EC 2.1.2.11). Catalysed by 3-methyl-2-oxobutanoate hydroxymethyltransferase: panB2 (THMIRHAS_08500).
3) 2-Dehydropantoate <=> (R)-Pantoate. Reaction R02472. No gene is listed for this step.
4) New starting compound: L-Aspartate <=> beta-Alanine. L-Aspartate <=> beta-Alanine + CO2 (R00489, EC 4.1.1.11). Catalysed by aspartate 1-decarboxylase: panD (THMIRHAS_08540).
5) (R)-Pantoate + beta-Alanine <=> Pantothenate. ATP + (R)-Pantoate + beta-Alanine <=> AMP + Diphosphate + Pantothenate (R02473, EC 6.3.2.1). Catalysed by pantoate--beta-alanine ligase: panC (THMIRHAS_08510).

Adenine ribonucleotide degradation, AMP => Urate (module M00958, partly present):
1) AMP <=> IMP. Reaction R00181. No gene is listed for this step.
2) IMP <=> Inosine. IMP + H2O <=> Inosine + Orthophosphate (R01126, EC 3.1.3.5, 3.1.3.-). Catalysed by 5'/3'-nucleotidase: surE (THMIRHAS_12970); GMP/IMP 5'-nucleotidase: THMIRHAS_05480.
3) From the substrate of step 1: AMP <=> Adenosine. AMP + H2O <=> Adenosine + Orthophosphate (R00183, EC 3.1.3.5). Catalysed by 5'/3'-nucleotidase: surE.
4) Adenosine <=> Inosine. Adenosine + H2O <=> Inosine + Ammonia (R01560, EC 3.5.4.4). Catalysed by purine-nucleoside/S-methyl-5'-thioadenosine phosphorylase / adenosine deaminase: THMIRHAS_11370.
5) Inosine <=> Hypoxanthine. Inosine + Orthophosphate <=> Hypoxanthine + alpha-D-Ribose 1-phosphate (R01863, EC 2.4.2.1). Catalysed by purine-nucleoside/S-methyl-5'-thioadenosine phosphorylase / adenosine deaminase: THMIRHAS_11370; purine/pyrimidine-nucleoside phosphorylase: THMIRHAS_17930.
6) Hypoxanthine <=> Xanthine. Reaction R01768 or R01769. No gene is listed for this step.
7) Xanthine <=> Urate. Reaction R02103 or R02107. No gene is listed for this step.

Tyrosine biosynthesis, chorismate => HPP => tyrosine (module M00025, partly present):
1) Chorismate <=> Prephenate (R01715, EC 5.4.99.5). Catalysed by chorismate mutase / prephenate dehydratase: pheA (THMIRHAS_13650).
2) Prephenate <=> 3-(4-Hydroxyphenyl)pyruvate. Prephenate + NAD+ <=> 3-(4-Hydroxyphenyl)pyruvate + CO2 + NADH + H+ (R01728, EC 1.3.1.12). Catalysed by prephenate dehydrogenase: THMIRHAS_13630; cyclohexadieny/prephenate dehydrogenase / 3-phosphoshikimate 1-carboxyvinyltransferase: THMIRHAS_13620.
3) 3-(4-Hydroxyphenyl)pyruvate <=> L-Tyrosine. L-Tyrosine + 2-Oxoglutarate <=> 3-(4-Hydroxyphenyl)pyruvate + L-Glutamate (R00734, EC 2.6.1.1, 2.6.1.9). Catalysed by aspartate aminotransferase: aspC (THMIRHAS_05800); histidinol-phosphate aminotransferase: hisC2, hisC1.

C1-unit interconversion, prokaryotes (module M00140, partly present):
1) Tetrahydrofolate <=> 5,10-Methylenetetrahydrofolate. 5,10-Methylenetetrahydrofolate + Glycine + H2O <=> Tetrahydrofolate + L-Serine (R00945, EC 2.1.2.1). Catalysed by glycine hydroxymethyltransferase: glyA1 (THMIRHAS_10710).
2) 5,10-Methylenetetrahydrofolate <=> 5,10-Methenyltetrahydrofolate. 5,10-Methylenetetrahydrofolate + NADP+ <=> 5,10-Methenyltetrahydrofolate + NADPH (R01220, EC 1.5.1.5). Catalysed by methylenetetrahydrofolate dehydrogenase (NADP+) / methenyltetrahydrofolate cyclohydrolase: folD (THMIRHAS_09790).
3) 5,10-Methenyltetrahydrofolate <=> 10-Formyltetrahydrofolate. 5,10-Methenyltetrahydrofolate + H2O <=> 10-Formyltetrahydrofolate + H+ (R01655, EC 3.5.4.9). Catalysed by methylenetetrahydrofolate dehydrogenase (NADP+) / methenyltetrahydrofolate cyclohydrolase: folD.
4) 10-Formyltetrahydrofolate <=> Tetrahydrofolate. Reaction R00943. No gene is listed for this step.
